Pathway: Biosynthesis of nucleotide sugars - Populus alba (white poplar)
KEGG pathway palz01250
Organism: Populus alba (white poplar) (Eukaryotes > Plants > Eudicots > Willow family)
Derived from the reference map by orthology, which does not show that the pathway is active here.
Class: Pathway map

[UDP-GlcNAc biosynthesis, eukaryotes, Fru-6P => UDP-GlcNAc (module M00892, complete in this genome)]
(1) D-Fructose 6-phosphate => D-Glucosamine 6-phosphate. L-Glutamine + D-Fructose 6-phosphate <=> L-Glutamate + D-Glucosamine 6-phosphate (R00768, EC 2.6.1.16). Catalysed by glutamine---fructose-6-phosphate transaminase (isomerizing): 118028909.
(2) D-Glucosamine 6-phosphate => N-Acetyl-D-glucosamine 6-phosphate. Acetyl-CoA + D-Glucosamine 6-phosphate <=> CoA + N-Acetyl-D-glucosamine 6-phosphate (R02058, EC 2.3.1.4). Catalysed by glucosamine-phosphate N-acetyltransferase: 118051616.
(3) N-Acetyl-D-glucosamine 6-phosphate <=> N-Acetyl-alpha-D-glucosamine 1-phosphate (R08193, EC 5.4.2.3). Catalysed by phosphoacetylglucosamine mutase: 118039309.
(4) N-Acetyl-alpha-D-glucosamine 1-phosphate => UDP-N-acetyl-alpha-D-glucosamine. UTP + N-Acetyl-alpha-D-glucosamine 1-phosphate <=> Diphosphate + UDP-N-acetyl-alpha-D-glucosamine (R00416, EC 2.7.7.23). Catalysed by UDP-N-acetylglucosamine/UDP-N-acetylgalactosamine diphosphorylase: 118039061, 118062840.

[UDP-Glc biosynthesis, Glc => UDP-Glc (module M00549, complete in this genome)]
(1) alpha-D-Glucose => alpha-D-Glucose 6-phosphate. ATP + alpha-D-Glucose <=> ADP + alpha-D-Glucose 6-phosphate (R01786, EC 2.7.1.1). Catalysed by hexokinase: 118032967, 118035163, 118042602, 118051596, 118062037, 118063174.
(2) alpha-D-Glucose 6-phosphate => D-Glucose 1-phosphate. D-Glucose 1-phosphate <=> alpha-D-Glucose 6-phosphate (R00959, EC 5.4.2.2). Catalysed by phosphoglucomutase: 118046408, 118056384, 118060656, 118061175.
(3) D-Glucose 1-phosphate => UDP-glucose. UTP + D-Glucose 1-phosphate <=> Diphosphate + UDP-glucose (R00289, EC 2.7.7.64, 2.7.7.9). Catalysed by UTP--glucose-1-phosphate uridylyltransferase: 118030267, 118037131, 118042892; UDP-sugar pyrophosphorylase: 118061551.

[UDP-Xyl/L-Ara biosynthesis, UDP-Glc => UDP-Xyl => UDP-L-Ala (module M00997, complete in this genome)]
(1) UDP-glucose => UDP-glucuronate. UDP-glucose + H2O + 2 NAD+ <=> UDP-glucuronate + 2 NADH + 2 H+ (R00286, EC 1.1.1.22). Catalysed by UDPglucose 6-dehydrogenase: 118043304, 118055069, 118060401, 118062361.
(2) UDP-glucuronate => UDP-D-xylose. UDP-glucuronate <=> UDP-D-xylose + CO2 (R01384, EC 4.1.1.35). Catalysed by UDP-glucuronate decarboxylase: 118030599, 118041462, 118045690, 118046797, 118052173, 118059747, 118062721; UDP-apiose/xylose synthase: 118060032.
(3) UDP-D-xylose <=> UDP-L-arabinose. UDP-L-arabinose <=> UDP-D-xylose (R01473, EC 5.1.3.5). Catalysed by UDP-arabinose 4-epimerase: 118033112, 118040793, 118052917, 118061965.

[UDP-GlcA biosynthesis, myo-inositol => GlcA => UDP-GlcA (module M00994, complete in this genome)]
(1) myo-Inositol => D-Glucuronate. myo-Inositol + Oxygen <=> D-Glucuronate + H2O (R01184, EC 1.13.99.1). Catalysed by inositol oxygenase: 118042714, 118054170, 118055005.
(2) D-Glucuronate => D-Glucuronate 1-phosphate. ATP + D-Glucuronate <=> ADP + D-Glucuronate 1-phosphate (R01476, EC 2.7.1.43). Catalysed by glucuronokinase: 118050498.
(3) D-Glucuronate 1-phosphate => UDP-glucuronate. UTP + D-Glucuronate 1-phosphate <=> Diphosphate + UDP-glucuronate (R01381, EC 2.7.7.64). Catalysed by UDP-sugar pyrophosphorylase: 118061551.

[GDP-Man biosynthesis, Man => GDP-Man (module M01015, complete in this genome)]
(1) D-Mannose => D-Mannose 6-phosphate. ATP + D-Mannose <=> ADP + D-Mannose 6-phosphate (R01326, EC 2.7.1.1). Catalysed by hexokinase: 118032967, 118035163, 118042602, 118051596, 118062037, 118063174.
(2) D-Mannose 6-phosphate <=> D-Mannose 1-phosphate (R01818, EC 5.4.2.8). Catalysed by phosphomannomutase: 118041688, 118041689.
(3) D-Mannose 1-phosphate => GDP-mannose. GTP + D-Mannose 1-phosphate <=> Diphosphate + GDP-mannose (R00885, EC 2.7.7.13). Catalysed by mannose-1-phosphate guanylyltransferase: 118033452, 118044574, 118045093, 118048484, 118052257, 118059676.

[UDP-L-Ara biosynthesis, L-Ala => UDP-L-Ala (module M00998, complete in this genome)]
(1) L-Arabinose => beta-L-Arabinose 1-phosphate. ATP + L-Arabinose <=> ADP + beta-L-Arabinose 1-phosphate (R01754, EC 2.7.1.46). Catalysed by L-arabinokinase: 118042640, 118059471.
(2) beta-L-Arabinose 1-phosphate => UDP-L-arabinose. UTP + beta-L-Arabinose 1-phosphate <=> Diphosphate + UDP-L-arabinose (R03077, EC 2.7.7.64). Catalysed by UDP-sugar pyrophosphorylase: 118061551.

[GDP-L-Fuc biosynthesis, GDP-Man => GDP-L-Fuc (module M01016, complete in this genome)]
(1) GDP-mannose => GDP-4-dehydro-6-deoxy-D-mannose. GDP-mannose <=> GDP-4-dehydro-6-deoxy-D-mannose + H2O (R00888, EC 4.2.1.47). Catalysed by GDPmannose 4,6-dehydratase: 118029827, 118063132.
(2) GDP-4-dehydro-6-deoxy-D-mannose => GDP-L-fucose. GDP-L-fucose + NADP+ <=> GDP-4-dehydro-6-deoxy-D-mannose + NADPH + H+ (R05692, EC 1.1.1.271). Catalysed by GDP-L-fucose synthase: 118034265, 118058217.

[GDP-L-Fuc biosynthesis, L-Fuc => GDP-L-Fuc (module M01001, complete in this genome)]
(1) L-Fucose => L-Fucose 1-phosphate. ATP + L-Fucose <=> ADP + L-Fucose 1-phosphate (R03161, EC 2.7.1.52). Catalysed by fucokinase / fucose-1-phosphate guanylyltransferase: 118041222.
(2) L-Fucose 1-phosphate => GDP-L-fucose. GTP + L-Fucose 1-phosphate <=> Diphosphate + GDP-L-fucose (R01951, EC 2.7.7.30). Catalysed by fucokinase / fucose-1-phosphate guanylyltransferase: 118041222.

[CMP-KDO biosynthesis, ribulose-5P => CMP-KDO (module M00063, partly present)]
(1) D-Ribulose 5-phosphate => D-Arabinose 5-phosphate. D-Arabinose 5-phosphate <=> D-Ribulose 5-phosphate (R01530, EC 5.3.1.13). Catalysed by arabinose-5-phosphate isomerase: 118052672, 118062162.
(2) D-Arabinose 5-phosphate => 3-Deoxy-D-manno-octulosonate 8-phosphate. 3-Deoxy-D-manno-octulosonate 8-phosphate + Orthophosphate <=> Phosphoenolpyruvate + D-Arabinose 5-phosphate + H2O (R03254, EC 2.5.1.55). Catalysed by 2-dehydro-3-deoxyphosphooctonate aldolase (KDO 8-P synthase): 118042643, 118061777.
(3) 3-Deoxy-D-manno-octulosonate 8-phosphate => 3-Deoxy-D-manno-octulosonate. Reaction R03350. No gene is listed for this step.
(4) 3-Deoxy-D-manno-octulosonate => CMP-3-deoxy-D-manno-octulosonate. CTP + 3-Deoxy-D-manno-octulosonate <=> Diphosphate + CMP-3-deoxy-D-manno-octulosonate (R03351, EC 2.7.7.38). Catalysed by 3-deoxy-manno-octulosonate cytidylyltransferase (CMP-KDO synthetase): 118038179, 118038371.

[Further reactions]
* D-Fructose 6-phosphate <=> D-Mannose 6-phosphate. D-Mannose 6-phosphate <=> D-Fructose 6-phosphate (R00772, EC 5.3.1.8). Catalysed by mannose-6-phosphate isomerase: 118029730, 118055974.
* N-Acetyl-alpha-D-galactosamine 1-phosphate => UDP-N-acetyl-D-galactosamine. UTP + N-Acetyl-alpha-D-galactosamine 1-phosphate <=> Diphosphate + UDP-N-acetyl-D-galactosamine (R10183, EC 2.7.7.83). Catalysed by UDP-N-acetylglucosamine/UDP-N-acetylgalactosamine diphosphorylase: 118039061, 118062840.
* UDP-glucose => UDP-4-dehydro-6-deoxy-D-glucose. UDP-glucose <=> UDP-4-dehydro-6-deoxy-D-glucose + H2O (R00293, EC 4.2.1.76). Catalysed by UDP-glucose 4,6-dehydratase: 118027500, 118043713, 118060354.
* alpha-D-Galactose 1-phosphate => UDP-alpha-D-galactose. UDP-glucose + alpha-D-Galactose 1-phosphate <=> D-Glucose 1-phosphate + UDP-alpha-D-galactose (R00955, EC 2.7.7.12). Catalysed by UDPglucose--hexose-1-phosphate uridylyltransferase: 118030831, 118056738.
* UDP-glucuronate <=> UDP-D-galacturonate (R01385, EC 5.1.3.6). Catalysed by UDP-glucuronate 4-epimerase: 118028566, 118034275, 118041317, 118042220, 118048707, 118055212, 118058223, 118060582, 118060600.
* UDP-glucose <=> UDP-alpha-D-galactose (R00291, EC 5.1.3.2). Catalysed by UDP-glucose 4-epimerase: 118028503, 118033890, 118034171.
* D-Glucose 1-phosphate => ADP-glucose. ATP + D-Glucose 1-phosphate <=> Diphosphate + ADP-glucose (R00948, EC 2.7.7.27). Catalysed by glucose-1-phosphate adenylyltransferase: 118029097, 118039737, 118041150, 118052798, 118053981, 118056089, 118058915, 118061074, 118062123.
* GDP-mannose <=> GDP-L-galactose (R00889, EC 5.1.3.18). Catalysed by GDP-D-mannose 3', 5'-epimerase: 118044041, 118051352.
* GDP-mannose <=> GDP-L-gulose (R07672, EC 5.1.3.18). Catalysed by GDP-D-mannose 3', 5'-epimerase: 118044041, 118051352.
* alpha-D-Glucose 6-phosphate <=> D-Fructose 6-phosphate (R13199, EC 5.3.1.9). Catalysed by glucose-6-phosphate isomerase: 118031567, 118039944.
* UDP-glucose => UDP-6-sulfoquinovose. UDP-glucose + Sulfite <=> UDP-6-sulfoquinovose + H2O (R05775, EC 3.13.1.1). Catalysed by UDP-sulfoquinovose synthase: 118030782.
* UDP-glucuronate => UDP-apiose. UDP-glucuronate <=> UDP-apiose + CO2 (R01386). Catalysed by UDP-apiose/xylose synthase: 118060032.
* UDP-L-arabinose <=> UDP-L-arabinofuranose (R09009, EC 5.4.99.30). Catalysed by reversibly glycosylated polypeptide / UDP-arabinopyranose mutase: 118038723, 118042706, 118043277, 118044660, 118055063, 118062393.
* D-Fructose => D-Fructose 6-phosphate. ATP + D-Fructose <=> ADP + D-Fructose 6-phosphate (R00760, EC 2.7.1.1, 2.7.1.4). Catalysed by hexokinase: 118032967, 118035163, 118042602, 118051596, 118062037, 118063174; fructokinase: 118028841, 118032047, 118036195, 118038558, 118048924, 118056386, 118060695.
* D-Glucosamine => D-Glucosamine 6-phosphate. ATP + D-Glucosamine <=> ADP + D-Glucosamine 6-phosphate (R01961, EC 2.7.1.1). Catalysed by hexokinase: 118032967, 118035163, 118042602, 118051596, 118062037, 118063174.
* D-Galacturonate => 1-Phospho-alpha-D-galacturonate. ATP + D-Galacturonate <=> ADP + 1-Phospho-alpha-D-galacturonate (R01980, EC 2.7.1.44). Catalysed by galacturonokinase: 118032528.
* N-Acetyl-D-galactosamine => N-Acetyl-alpha-D-galactosamine 1-phosphate. N-Acetyl-D-galactosamine + ATP <=> N-Acetyl-alpha-D-galactosamine 1-phosphate + ADP (R08967, EC 2.7.1.157). Catalysed by N-acetylgalactosamine kinase: 118045989, 118062441.

[Modules complete in this genome]
* UDP-Glc biosynthesis, Glc => UDP-Glc (M00549)
* UDP-GlcNAc biosynthesis, eukaryotes, Fru-6P => UDP-GlcNAc (M00892)
* UDP-L-Ara biosynthesis, L-Ala => UDP-L-Ala (M00998)
* GDP-L-Fuc biosynthesis, GDP-Man => GDP-L-Fuc (M01016)
* UDP-Xyl/L-Ara biosynthesis, UDP-Glc => UDP-Xyl => UDP-L-Ala (M00997)
* UDP-GlcA/GalA biosynthesis, UDP-Glc => UDP-GlcA => UDP-GalA (M00999)
* UDP-L-Rha biosynthesis, UDP-Glc => UDP-L-Rha (M01021)
* UDP-GlcA biosynthesis, myo-inositol => GlcA => UDP-GlcA (M00994)
* UDP-GlcNAc biosynthesis, GlcNAc => UDP-GlcNAc (M01003)
* GDP-Man biosynthesis, Man => GDP-Man (M01015)
* GDP-L-Fuc biosynthesis, L-Fuc => GDP-L-Fuc (M01001)
* GDP-Man biosynthesis, Fru-6P => GDP-Man (M01000)
